One subsystem of Path2Models BMID000000141259, a genome-scale metabolic model of Alicycliphilus denitrificans (strain DSM 14773 / CIP 107495 / K601): 7 reactions and 9 genes.
The model assigns no subsystems; reactions are grouped by the KEGG pathway of their KEGG reaction, so a group may be only a fragment of its pathway. Arrows are two-way because the pipeline did not curate directions.

- H2O + trans-3-Chloroallyl aldehyde <-> 2 H(+) + 3-chloroacrylate in the intracellular. R05237 (EC 1.2.1.3), encoded by Alide2_1328 or Alide2_1534 or Alide2_2890 or Alide2_3146 or Alide2_4466.
- H2O + cis-3-Chloroallyl aldehyde <-> 2 H(+) + cis-3-Chloroacrylic acid in the intracellular. R05238 (EC 1.2.1.3), encoded by Alide2_1328 or Alide2_1534 or Alide2_2890 or Alide2_3146 or Alide2_4466.
- H(+) + NADH(2-) + trans-3-Chloroallyl aldehyde <-> 3-chloroprop-2-en-1-ol + NAD(+) in the intracellular. trans-3-Chloro-2-propene-1-ol:NAD+ oxidoreductase (EC 1.1.1.1), encoded by Alide2_0971 or Alide2_2545 or Alide2_4294.
- H(+) + NADH(2-) + cis-3-Chloroallyl aldehyde <-> cis-3-chloroprop-2-en-1-ol + NAD(+) in the intracellular. cis-3-chloro-2-propene-1-ol:NAD+ oxidoreductase (EC 1.1.1.1), encoded by Alide2_0971 or Alide2_2545 or Alide2_4294.
- 2 H(+) + NADH(2-) + chloroacetate <-> chloroacetaldehyde + H2O + NAD(+) in the intracellular. Chloroacetaldehyde:NAD+ oxidoreductase (EC 1.2.1.-, 1.2.1.3), encoded by Alide2_1328 or Alide2_1534 or Alide2_2890 or Alide2_3146 or Alide2_4466.
- 4 H(+) + 3 Cl(-) + glyoxylate + NAD(+) <-> H(+) + NADH(2-) + trichloroethene + H2O + dioxygen in the intracellular. toluene dioxygenase (EC 1.14.12.11), encoded by Alide2_3869.
- 5 H(+) + 2 formate + 3 Cl(-) + NAD(+) <-> H(+) + NADH(2-) + trichloroethene + 2 H2O + dioxygen in the intracellular. toluene dioxygenase (EC 1.14.12.11), encoded by Alide2_3869.

Subsystem: Chloroalkane and chloroalkene degradation